One subsystem of Path2Models BMID000000140775, a genome-scale metabolic model of Clostridium difficile (strain CD196): 33 reactions and 60 genes.
The model assigns no subsystems; reactions are grouped by the KEGG pathway of their KEGG reaction, so a group may be only a fragment of its pathway. Arrows are two-way because the pipeline did not curate directions.

- H2O + fumarate(2-) ⇌ (S)-malate in the intracellular. (S)-malate hydro-lyase (fumarate-forming) (EC 4.2.1.2), encoded by CD196_0876 or CD196_0877 or MetaCyc_GJED_959_MONOMER or MetaCyc_GJED_960_MONOMER.
- NAD(+) + (S)-malate ⇌ NADH(2-) + CO(2) + pyruvate in the intracellular. (S)-malate:NAD+ oxidoreductase (decarboxylating) (EC 1.1.1.38, 1.1.1.39, 1.1.1.40, 4.1.1.3), encoded by CD196_0878.
- H(+) + H(+) + pyruvate + Thiamine diphosphate ⇌ CO(2) + 2-Hydroxyethyl-ThPP in the intracellular. pyruvate:thiamin diphosphate acetaldehydetransferase (decarboxylating) (EC 1.2.4.1, 2.2.1.6, 4.1.1.1), encoded by CD196_0037 or CD196_0038 or CD196_1437 or CD196_0039 or CD196_0040 or CD196_0669.
- H(+) + [Dihydrolipoyllysine-residue acetyltransferase] S-acetyldihydrolipoyllysine + Thiamine diphosphate ⇌ 2-Hydroxyethyl-ThPP + Enzyme N6-(lipoyl)lysine in the intracellular. R03270 (EC 1.2.4.1), encoded by CD196_0037 or CD196_0038 or CD196_0039 or CD196_0040 or CD196_0669.
- H(+) + NADH(2-) + Enzyme N6-(lipoyl)lysine ⇌ dihydrolipoylprotein + NAD(+) in the intracellular. enzyme N6-(dihydrolipoyl)lysine:NAD+ oxidoreductase (EC 1.8.1.4), encoded by CD196_0040 or CD196_0669 or CD196_0127 or CD196_0128 or CD196_0129 or CD196_0130 or CD196_2060 or CD196_2061 or CD196_2063 or CD196_0037 or CD196_0038 or CD196_0039.
- dihydrolipoylprotein + acetyl-CoA(4-) ⇌ CoA + [Dihydrolipoyllysine-residue acetyltransferase] S-acetyldihydrolipoyllysine in the intracellular. acetyl-CoA:enzyme N6-(dihydrolipoyl)lysine S-acetyltransferase (EC 2.3.1.12), encoded by CD196_0039 or CD196_0037 or CD196_0038 or CD196_0040 or CD196_0669.
- H2O + acetaldehyde + NAD(+) ⇌ 2 H(+) + NADH(2-) + acetate in the intracellular. Acetaldehyde:NAD+ oxidoreductase (EC 1.17.1.4, 1.2.1.18, 1.2.1.19, 1.2.1.21, 1.2.1.22, 1.2.1.24, 1.2.1.28, 1.2.1.3, 1.2.1.31, 1.2.1.32, 1.2.1.36, 1.2.1.39, 1.2.1.41, 1.2.1.46, 1.2.1.47, 1.2.1.48, 1.2.1.5, 1.2.1.69, 1.2.1.8, 1.5.1.12), encoded by CD196_2070 or MetaCyc_GJED_2153_MONOMER.
- acetyl phosphate(2-) + ADP ⇌ acetate + ATP in the intracellular. ATP:acetate phosphotransferase (EC 2.7.2.1, 2.7.2.15), encoded by CD196_1034 or MetaCyc_GJED_1120_MONOMER.
- H2O + NADP(+) + acetaldehyde ⇌ 2 H(+) + acetate + NADPH in the intracellular. Acetaldehyde:NADP+ oxidoreductase (EC 1.2.1.3, 1.2.1.4, 1.2.1.5), encoded by CD196_2070.
- acetyl phosphate(2-) + phosphate ⇌ diphosphate(3-) + acetate in the intracellular. diphosphate:acetate phosphotransferase (EC 2.7.2.12), encoded by CD196_1034.
- CoA + acetate + ATP ⇌ acetyl-CoA(4-) + ADP + phosphate in the intracellular. Acetate:CoA ligase (ADP-forming) (EC 6.2.1.13), encoded by MetaCyc_GJED_274_MONOMER or MetaCyc_GJED_745_MONOMER or MetaCyc_GJED_2142_MONOMER.
- CoA + acetoacetyl-CoA(4-) ⇌ 2 acetyl-CoA(4-) in the intracellular. Acetyl-CoA:acetyl-CoA C-acetyltransferase (EC 2.3.1.16, 2.3.1.9), encoded by CD196_0936 or CD196_2517 or CD196_2758.
- H2O + acetyl-CoA(4-) + 3-methyl-2-oxobutanoate ⇌ H(+) + CoA + (2S)-2-isopropylmalate(2-) in the intracellular. acetyl-CoA:3-methyl-2-oxobutanoate C-acetyltransferase (thioester-hydrolysing, carboxymethyl-forming) (EC 2.3.3.13, 4.1.3.12), encoded by CD196_0862 or MetaCyc_GJED_945_MONOMER.
- H2O + 2-oxoglutarate + acetyl-CoA(4-) ⇌ H(+) + (2R)-homocitrate + CoA in the intracellular. acetyl-CoA:2-oxoglutarate C-acetyltransferase (thioester-hydrolysing, carboxymethyl forming) (EC 2.3.3.14, 4.1.3.21), encoded by CD196_0781.
- H(+) + NADH(2-) + acetyl-CoA(4-) ⇌ CoA + acetaldehyde + NAD(+) in the intracellular. acetaldehyde:NAD+ oxidoreductase (CoA-acetylating) (EC 1.2.1.10), encoded by CD196_0353 or CD196_2185 or CD196_2753 or MetaCyc_GJED_2153_MONOMER.
- H(+) + NADH(2-) + pyruvate ⇌ (S)-lactate + NAD(+) in the intracellular. (S)-Lactate:NAD+ oxidoreductase (EC 1.1.1.27), encoded by CD196_2027 or MetaCyc_GJED_2110_MONOMER.
- 2 H(+) + pyruvate + 2 ferrocytochrome c ⇌ (S)-lactate + 2 ferricytochrome c in the intracellular. (S)-Lactate:ferricytochrome-c 2-oxidoreductase (EC 1.1.2.3), encoded by CD196_2027.
- pyruvate + (S)-malate ⇌ (S)-lactate + oxaloacetate in the intracellular. (S)-Lactate:oxaloacetate oxidoreductase (EC 1.1.99.7), encoded by CD196_2027.
- H2O + (S)-lactaldehyde + NAD(+) ⇌ 2 H(+) + NADH(2-) + (S)-lactate in the intracellular. (S)-lactaldehyde:NAD+ oxidoreductase (EC 1.2.1.-, 1.2.1.21, 1.2.1.22), encoded by MetaCyc_GJED_609_MONOMER.
- H(+) + NADH(2-) + pyruvate ⇌ (R)-lactate + NAD(+) in the intracellular. (R)-Lactate:NAD+ oxidoreductase (EC 1.1.1.28), encoded by CD196_0379 or MetaCyc_GJED_467_MONOMER.
- H(+) + (R)-lactate + glutathione ⇌ (R)-S-lactoylglutathionate(1-) + H2O in the intracellular. (R)-S-Lactoylglutathione hydrolase (EC 3.1.2.6), no gene assigned.
- methylglyoxal + glutathione ⇌ (R)-S-lactoylglutathionate(1-) in the intracellular. (R)-S-Lactoylglutathione methylglyoxal-lyase (isomerizing) (EC 4.4.1.5), encoded by CD196_0992 or MetaCyc_GJED_1078_MONOMER.
- H(+) + NADH(2-) + oxaloacetate ⇌ NAD(+) + (S)-malate in the intracellular. (S)-malate:NAD+ oxidoreductase (EC 1.1.1.299, 1.1.1.37, 1.1.1.38), encoded by MetaCyc_GJED_2110_MONOMER.
- pyruvate + ATP + bicarbonate ⇌ H(+) + oxaloacetate + ADP + phosphate in the intracellular. Pyruvate:carbon-dioxide ligase (ADP-forming) (EC 6.4.1.1), encoded by CD196_0022 or MetaCyc_GJED_72_MONOMER.
- H(+) + oxaloacetate ⇌ CO(2) + pyruvate in the intracellular. oxaloacetate carboxy-lyase (pyruvate-forming) (EC 1.1.1.38, 1.1.1.40, 4.1.1.-, 4.1.1.3), encoded by CD196_0022.
- H(+) + CO(2) + reduced ferredoxin + acetyl-CoA(4-) ⇌ CoA + oxidized ferredoxin + pyruvate in the intracellular. pyruvate:ferredoxin 2-oxidoreductase (CoA-acetylating) (EC 1.2.7.-, 1.2.7.1), encoded by CD196_2523 or CD196_0037 or CD196_0038 or CD196_0039 or CD196_0040 or CD196_0669 or CD196_0706 or CD196_0973 or CD196_3097.
- pyruvate + ATP ⇌ H(+) + ADP + phosphoenolpyruvate in the intracellular. ATP:pyruvate 2-O-phosphotransferase (EC 2.7.1.40), encoded by CD196_3170 or CD196_0526 or MetaCyc_GJED_3261_MONOMER.
- pyruvate + ATP + phosphate ⇌ H(+) + diphosphate(3-) + AMP + phosphoenolpyruvate in the intracellular. ATP:pyruvate,phosphate phosphotransferase (EC 2.7.9.1), encoded by CD196_2254 or MetaCyc_GJED_2341_MONOMER.
- H2O + pyruvate + ATP ⇌ 2 H(+) + AMP + phosphoenolpyruvate + phosphate in the intracellular. ATP:pyruvate,water phosphotransferase (EC 2.7.9.2), encoded by CD196_0526 or CD196_3170.
- pyruvate + ribonucleoside triphosphate ⇌ ribonucleoside diphosphate + phosphoenolpyruvate in the intracellular. NTP:pyruvate O2-phosphotransferase (EC 2.7.1.40), encoded by CD196_3170 or CD196_0526.
- CoA + pyruvate ⇌ acetyl-CoA(4-) + formate in the intracellular. Acetyl-CoA:formate C-acetyltransferase (EC 1.97.1.4, 2.3.1.54), encoded by CD196_0706 or CD196_0973 or CD196_3097 or CD196_0037 or CD196_0038 or CD196_0039 or CD196_0040 or CD196_0669 or MetaCyc_GJED_790_MONOMER or MetaCyc_GJED_3186_MONOMER.
- CoA + acetyl phosphate(2-) ⇌ acetyl-CoA(4-) + phosphate in the intracellular. acetyl-CoA:phosphate acetyltransferase (EC 2.3.1.8), encoded by CD196_2524 or MetaCyc_GJED_2611_MONOMER.
- H(+) + malonyl-CoA(5-) + ADP + phosphate ⇌ acetyl-CoA(4-) + ATP + bicarbonate in the intracellular. Acetyl-CoA:carbon-dioxide ligase (ADP-forming) (EC 6.4.1.2), encoded by CD196_1816 or CD196_1817 or CD196_1818 or CD196_1819.

Subsystem: Pyruvate metabolism